One subsystem of AGORA2 Escherichia coli 2731150, a genome-scale metabolic model of Escherichia coli 2731150, version 2.01: 22 reactions and 28 genes.

1. L-aspartate oxidase, EC 1.4.3.16
   L-aspartate + H2O + O2 → Hydrogen peroxide + Ammonium + Oxaloacetate  (cytosol)
   Genes: EC2731150_RS16625 or WP_001469120.1

2. L-aspartate oxidase, EC 1.4.3.16
   L-aspartate + Fumarate → H+ + Iminoaspartate + Succinate  (cytosol)

3. quinolinate synthase, EC 4.1.99.-
   Dihydroxyacetone phosphate + Iminoaspartate → 2 H2O + phosphate + quinolinate(2-)  (cytosol)
   Genes: 1116007.3.1172.peg

4. Nicotinate-Nucleotide Diphosphorylase (Carboxylating), EC 2.4.2.19
   2 H+ + 5-Phospho-alpha-D-ribose 1-diphosphate + quinolinate(2-) → CO2 + Nicotinate D-ribonucleotide + Diphosphate  (cytosol)
   Genes: 1116007.3.481.peg

5. Nicotinate-Nucleotide Adenylyltransferase, EC 2.7.7.1, 2.7.7.18
   ATP + H+ + Nicotinate D-ribonucleotide → Deamino-NAD+ + Diphosphate  (cytosol)
   Genes: 1116007.3.1060_4.peg

6. NAD synthase (nh3), EC 6.3.1.5, 6.3.5.1
   ATP + Deamino-NAD+ + Ammonium → AMP + H+ + NAD+ + Diphosphate  (cytosol)
   Genes: 1116007.3.2357.peg

7. NAD Synthase (Glutamine-Hydrolysing), EC 6.3.5.1
   ATP + Deamino-NAD+ + L-glutamine + H2O → AMP + L-glutamate + H+ + NAD+ + Diphosphate  (cytosol)
   Genes: WP_000970096.1

8. Deamino-NAD+ Nucleotidohydrolase, EC 3.6.1.9
   Deamino-NAD+ + H2O ⇌ AMP + 2 H+ + Nicotinate D-ribonucleotide  (cytosol)
   Genes: WP_001417130.1

9. Nicotinate-nucleotide dimethylbenzimidazole phosphoribosyltransferase, EC 2.4.2.21
   5,6-Dimethylbenzimidazole + Nicotinate D-ribonucleotide → N1-(5-Phospho-alpha-D-ribosyl)-5,6-dimethylbenzimidazole + H+ + Nicotinate  (cytosol)
   Genes: WP_001193831.1 or EC2731150_RS13190

10. NAPRTase, EC 2.4.2.11
   H+ + Nicotinate + 5-Phospho-alpha-D-ribose 1-diphosphate → Nicotinate D-ribonucleotide + Diphosphate  (cytosol)
   Genes: WP_001307697.1 or EC2731150_RS07285

11. Nicotinate D-Ribonucleotide Phosphohydrolase, EC 3.1.3.-, 3.1.3.5
   H2O + Nicotinate D-ribonucleotide → Nicotinate D-ribonucleoside + phosphate  (cytosol)
   Genes: EC2731150_RS04550

12. nucleotide phosphatase, EC 2.4.2.1
   H+ + Nicotinate + alpha-D-Ribose 1-phosphate ⇌ Nicotinate D-ribonucleoside + phosphate  (cytosol)
   Genes: EC2731150_RS26730 or (WP_000084573.1 or WP_000224879.1)

13. L-aspartate oxidase, EC 1.4.3.16
   L-aspartate + O2 → Hydrogen peroxide + H+ + Iminoaspartate  (cytosol)
   Genes: 1116007.3.3307.peg

14. NAD diphosphatase, EC 3.6.1.22, 3.6.1.9
   H2O + NAD+ → AMP + 2 H+ + NMN  (cytosol)
   Genes: WP_001417130.1

15. nicotinamide-nucleotide adenylyltransferase, EC 2.7.7.1, 2.7.7.18
   ATP + H+ + NMN → NAD+ + Diphosphate  (cytosol)
   Genes: EC2731150_RS26760 or EC2731150_RS05270

16. NMN phosphatase, EC 3.1.3.2
   ADP + H+ + NMN → ATP + N-Ribosylnicotinamide  (cytosol)
   Genes: EC2731150_RS26760 or EC2731150_RS02020

17. Purine-Nucleoside Phosphorylase, EC 2.4.2.-, 2.4.2.1
   phosphate + N-Ribosylnicotinamide ⇌ H+ + Nicotinamide + alpha-D-Ribose 1-phosphate  (cytosol)
   Genes: EC2731150_RS26730 or (WP_000224879.1 or WP_000084573.1)

18. nicotinamidase, EC 3.5.1.19
   H2O + Nicotinamide → Nicotinate + Ammonium  (cytosol)
   Genes: EC2731150_RS12070

19. NAD Kinase, EC 2.7.1.23
   ATP + NAD+ → ADP + H+ + NADP+  (cytosol)
   Genes: EC2731150_RS16840

20. NAD kinase (dTTP), EC 2.7.1.23
   dTTP + NAD+ → dTDP + H+ + NADP+  (cytosol)
   Genes: EC2731150_RS16840

21. NADP phosphatase, EC 3.1.3.-, 3.1.3.1, 3.1.3.2
   H2O + NADP+ → NAD+ + phosphate  (cytosol)
   Genes: WP_001299673.1

22. NAD(P) transhydrogenase (B-specific), EC 1.6.1.1
   NAD+ + NADPH ⇌ NADH + NADP+  (cytosol)
   Genes: (WP_001120810.1 or EC2731150_RS24465) or EC2731150_RS11165 or (WP_001382899.1 or EC2731150_RS11160)

Subsystem: NAD metabolism